One subsystem of Francisella tularensis subsp. novicida U112 SEED model (ModelSEED/ProjectNotebooks), a genome-scale metabolic model of Francisella tularensis subsp. novicida U112: 7 reactions and 6 genes.

- H2O + ADPribose -> AMP + ribose-5-phosphate in the cytosol. ADPribose ribophosphohydrolase (EC 3.6.1.13), encoded by peg.477.
- ATP + Nicotinamide ribonucleotide <-> NAD + PPi in the cytosol. ATP:nicotinamide-nucleotide adenylyltransferase (EC 2.7.7.1), encoded by peg.477.
- O2 + L-Aspartate -> H2O2 + H+ + Iminoaspartate in the cytosol. L-aspartate oxidase (EC 1.4.3.16), encoded by peg.686.
- Glycerone-phosphate + Iminoaspartate -> 2 H2O + Phosphate + H+ + Quinolinate in the cytosol. quinolinate synthase (EC 2.5.1.72), encoded by peg.684.
- 2 H+ + PRPP + Quinolinate -> CO2 + PPi + Nicotinate ribonucleotide in the cytosol. Nicotinate-nucleotide:pyrophosphate phosphoribosyltransferase (EC 2.4.2.19), encoded by peg.685.
- ATP + NAD <-> NADP + ADP in the cytosol. ATP:NAD+ 2'-phosphotransferase (EC 2.7.1.23), encoded by peg.1375.
- PPi + Nicotinamide ribonucleotide <-> H+ + PRPP + Nicotinamide in the cytosol. Nicotinamide-nucleotide:pyrophosphate (EC 2.4.2.12), encoded by peg.1416.

Genes: peg.477, peg.684, peg.685, peg.686, peg.1375, peg.1416

Subsystem: NAD and NADP cofactor biosynthesis global